fatty acid beta-oxidation II (peroxisome) in an organism or community that the file does not name
Subsystem of 1496.5035.PATRIC.KEGGprot.bhi (csbl/cdifficile_diet_interactions), a genome-scale metabolic model of an organism or community that the file does not name. It holds 3 reactions and 6 genes.
The model file names no subsystems; reactions are grouped by the subsystem or pathway that their identifiers have in BiGG, VMH, KEGG or MetaCyc, so a group may be only a fragment of its pathway.
Identifiers like acac:EYQ97_00785 are KEGG genes, often of other species, which seem to stand in for this genome's matching genes.

1. Acyl-Coa Oxidase, EC 1.3.3.6
   Hexanoyl-CoA + O2 => (2E)-Hexenoyl-CoA + H2O2  (cytosol)
   Genes: acac:EYQ97_00785 or psyt:DSAG12_01122 or ctc:CTC_01387 or nth:Nther_1881 or cdc:CD196_0931 or fnu:FN1424

2. Acyl-Coa Oxidase, EC 1.3.3.6
   Myristoyl-CoA + O2 => (2E)-Tetradecenoyl-CoA + H2O2  (cytosol)
   Genes: psyt:DSAG12_01122

3. Acyl-Coa Oxidase, EC 1.3.3.6
   O2 + Palmitoyl-CoA => (2E)-Hexadecenoyl-CoA + H2O2  (cytosol)
   Genes: psyt:DSAG12_01122